One subsystem of SRR9220700.asm1 (Gibbons-Lab/2021_microbiome_course_data), a genome-scale metabolic model of an organism or community that the file does not name: 4 reactions and 3 genes.
The model file names no subsystems; reactions are grouped by the subsystem or pathway that their identifiers have in BiGG, VMH, KEGG or MetaCyc, so a group may be only a fragment of its pathway.

1. Malic enzyme (NAD), EC 1.1.1.38, 1.1.1.39
   L-Malate + NAD+ -> CO2 + NADH + Pyruvate  (cytosol)
   Genes: k141_79_43
   Rhea 12653, 12654; KEGG R00214; MetaNetX MNXR101446

2. Malic enzyme (NADP), EC 1.1.1.40
   L-Malate + NADP+ -> CO2 + NADPH + Pyruvate  (cytosol)
   Genes: k141_78_11 or k141_79_43
   Rhea 18253, 18254; KEGG R00216; MetaNetX MNXR101443

3. Inorganic diphosphatase, EC 3.6.1.1
   H2O + Diphosphate -> H+ + 2 Phosphate  (cytosol)
   Genes: k141_43_19
   Rhea 24576, 24577; KEGG R00004; MetaNetX MNXR100808

4. Inorganic triphosphatase, EC 3.6.1.25
   H2O + Inorganic triphosphate -> H+ + Phosphate + Diphosphate  (cytosol)
   Genes: k141_43_19
   Rhea 14157, 14158; KEGG R00138; MetaNetX MNXR103069

Genes: k141_79_43, k141_78_11, k141_43_19

Subsystem: Anaplerotic Reactions